Valine, leucine and isoleucine biosynthesis in Acinetobacter calcoaceticus (strain PHEA-2)
Subsystem of Path2Models BMID000000141987, a genome-scale metabolic model of Acinetobacter calcoaceticus (strain PHEA-2). It holds 24 reactions and 24 genes.
The model assigns no subsystems; reactions are grouped by the KEGG pathway of their KEGG reaction, so a group may be only a fragment of its pathway. Arrows are two-way because the pipeline did not curate directions.

1. R03898 (MNXR15483_i), EC 4.2.1.35
   H2O + citraconate(2-) <=> D-erythro-3-methylmalate(2-)  (intracellular)
   Genes: leuC [BDGL_003327] or leuD [BDGL_003328]

2. (2R,3S)-3-methylmalate:NAD+ oxidoreductase (MNXR14719_i), EC 1.1.1.85, 1.1.1.n5
   NADH(2-) + CO(2) + 2-oxobutanoate <=> D-erythro-3-methylmalate(2-) + NAD(+)  (intracellular)
   Genes: leuB [BDGL_003330]

3. 3-Isopropylmalate:NAD+ oxidoreductase (MNXR3132_i), EC 1.1.1.85
   H(+) + NADH(2-) + (2S)-2-isopropyl-3-oxosuccinate(2-) <=> NAD(+) + (2R,3S)-3-isopropylmalate(2-)  (intracellular)
   Genes: leuB [BDGL_003330]

4. 3-Isopropylmalate hydro-lyase (MNXR3133_i), EC 4.2.1.33
   (2R,3S)-3-isopropylmalate(2-) <=> 2-isopropylmaleate(2-) + H2O  (intracellular)
   Genes: leuC [BDGL_003327] or leuD [BDGL_003328] or MetaCyc_GH86_3398_MONOMER

5. 2-Isopropylmalate hydro-lyase (MNXR3134_i), EC 4.2.1.33
   (2S)-2-isopropylmalate(2-) <=> 2-isopropylmaleate(2-) + H2O  (intracellular)
   Genes: leuC [BDGL_003327] or leuD [BDGL_003328] or MetaCyc_GH86_3398_MONOMER

6. L-leucine:NAD+ oxidoreductase (deaminating) (MNXR5732_i), EC 1.4.1.9
   H(+) + NADH(2-) + NH4(+) + 4-methyl-2-oxopentanoate <=> L-leucine zwitterion + H2O + NAD(+)  (intracellular)
   Genes: ilvE [BDGL_002369]

7. L-Leucine:2-oxoglutarate aminotransferase (MNXR31792_i), EC 2.6.1.42, 2.6.1.6, 2.6.1.67
   4-methyl-2-oxopentanoate + L-glutamate <=> L-leucine zwitterion + 2-oxoglutarate  (intracellular)
   Genes: ilvE [BDGL_002369] or MetaCyc_GH86_2405_MONOMER

8. L-Valine:2-oxoglutarate aminotransferase (MNXR32586_i), EC 2.6.1.42, 2.6.1.6
   3-methyl-2-oxobutanoate + L-glutamate <=> L-valine zwitterion + 2-oxoglutarate  (intracellular)
   Genes: ilvE [BDGL_002369] or BDGL_000849 or MetaCyc_GH86_2405_MONOMER

9. L-Isoleucine:2-oxoglutarate aminotransferase (MNXR31743_i), EC 2.6.1.42, 2.6.1.67
   2-oxoglutarate + L-isoleucine zwitterion <=> (S)-3-methyl-2-oxovalerate + L-glutamate  (intracellular)
   Genes: ilvE [BDGL_002369] or MetaCyc_GH86_2405_MONOMER

10. (R)-2,3-Dihydroxy-3-methylpentanoate hydro-lyase (MNXR1536_i), EC 4.2.1.9
   H2O + (S)-3-methyl-2-oxovalerate <=> (2R,3R)-2,3-dihydroxy-3-methylpentanoate  (intracellular)
   Genes: ilvD [BDGL_001256] or ilvD [BDGL_001257] or ilvD [BDGL_001319] or ilvD1 [BDGL_002927] or MetaCyc_GH86_1268_MONOMER or MetaCyc_GH86_1269_MONOMER or MetaCyc_GH86_1331_MONOMER or MetaCyc_GH86_2981_MONOMER

11. (R)-2,3-Dihydroxy-3-methylpentanoate:NADP+ oxidoreductase (isomerizing) (MNXR15892_i), EC 1.1.1.86
   H(+) + (R)-3-hydroxy-3-methyl-2-oxopentanoate + NADPH <=> (2R,3R)-2,3-dihydroxy-3-methylpentanoate + NADP(+)  (intracellular)
   Genes: ilvC [BDGL_003455]

12. (R)-2,3-Dihydroxy-3-methylbutanoate:NADP+ oxidoreductase (isomerizing) (MNXR15675_i), EC 1.1.1.86
   H(+) + 3-hydroxy-3-methyl-2-oxobutanoate + NADPH <=> NADP(+) + 2,3-dihydroxy-3-methylbutanoate  (intracellular)
   Genes: ilvC [BDGL_003455]

13. 2,3-Dihydroxy-3-methylbutanoate hydro-lyase (MNXR1535_i), EC 4.2.1.9
   2,3-dihydroxy-3-methylbutanoate <=> H2O + 3-methyl-2-oxobutanoate  (intracellular)
   Genes: ilvD [BDGL_001256] or ilvD [BDGL_001257] or ilvD [BDGL_001319] or ilvD1 [BDGL_002927] or MetaCyc_GH86_1268_MONOMER or MetaCyc_GH86_1269_MONOMER or MetaCyc_GH86_1331_MONOMER or MetaCyc_GH86_2981_MONOMER

14. acetyl-CoA:3-methyl-2-oxobutanoate C-acetyltransferase (thioester-hydrolysing, carboxymethyl-forming) (MNXR3135_i), EC 2.3.3.13, 4.1.3.12
   H2O + acetyl-CoA(4-) + 3-methyl-2-oxobutanoate <=> H(+) + CoA + (2S)-2-isopropylmalate(2-)  (intracellular)
   Genes: leuA [BDGL_003385] or MetaCyc_GH86_3456_MONOMER

15. L-Valine:pyruvate aminotransferase (MNXR5342_i), EC 2.6.1.66
   3-methyl-2-oxobutanoate + L-alanine zwitterion <=> L-valine zwitterion + pyruvate  (intracellular)
   Genes: BDGL_000849 or ilvE [BDGL_002369]

16. pyruvate:2-oxobutanoate acetaldehydetransferase (decarboxylating) (MNXR385_i), EC 2.2.1.6, 4.1.3.18
   H(+) + 2-oxobutanoate + pyruvate <=> (S)-2-hydroxy-2-ethyl-3-oxobutanoate + CO(2)  (intracellular)
   Genes: BDGL_000235 or ilvI [BDGL_003453] or ilvH [BDGL_003454] or MetaCyc_GH86_3524_MONOMER or MetaCyc_GH86_3525_MONOMER

17. (S)-2-Aceto-2-hydroxybutanoate:NADP+ oxidoreductase (isomerizing) (MNXR15893_i), EC 1.1.1.86, 5.4.99.3
   (S)-2-hydroxy-2-ethyl-3-oxobutanoate <=> (R)-3-hydroxy-3-methyl-2-oxopentanoate  (intracellular)
   Genes: ilvC [BDGL_003455]

18. pyruvate:pyruvate acetaldehydetransferase (decarboxylating) (MNXR392_i), EC 2.2.1.6, 4.1.3.18
   H(+) + 2 pyruvate <=> CO(2) + 2-acetyllactate  (intracellular)
   Genes: BDGL_000235 or ilvI [BDGL_003453] or ilvH [BDGL_003454] or MetaCyc_GH86_3524_MONOMER or MetaCyc_GH86_3525_MONOMER

19. 2-Acetolactate methylmutase (MNXR6714_i), EC 1.1.1.86, 5.4.99.3
   3-hydroxy-3-methyl-2-oxobutanoate <=> 2-acetyllactate  (intracellular)
   Genes: ilvC [BDGL_003455]

20. R01652 (MNXR3962_i), EC 1.1.1.85
   H(+) + (2S)-2-isopropyl-3-oxosuccinate(2-) <=> CO(2) + 4-methyl-2-oxopentanoate  (intracellular)
   Genes: leuB [BDGL_003330]

21. L-Valine:NAD+ oxidoreductase(deaminating) (MNXR14818_i), EC 1.4.1.23, 1.4.1.9
   H(+) + NADH(2-) + NH4(+) + 3-methyl-2-oxobutanoate <=> L-valine zwitterion + H2O + NAD(+)  (intracellular)
   Genes: BDGL_000849 or ilvE [BDGL_002369]

22. L-Isoleucine:NAD+ oxidoreductase(deaminating) (MNXR14982_i), EC 1.4.1.9
   H2O + L-isoleucine zwitterion + NAD(+) <=> H(+) + NADH(2-) + NH4(+) + (S)-3-methyl-2-oxovalerate  (intracellular)
   Genes: ilvE [BDGL_002369]

23. L-threonine ammonia-lyase (2-oxobutanoate-forming) (MNXR5058_i), EC 4.3.1.19
   NH4(+) + 2-oxobutanoate <=> L-threonine zwitterion  (intracellular)
   Genes: ilvA [BDGL_001397] or tdcB [BDGL_002245] or MetaCyc_GH86_1409_MONOMER

24. (R)-2-Methylmalate hydro-lyase (MNXR7636_i), EC 4.2.1.35
   H2O + citraconate(2-) <=> D-citramalate(2-)  (intracellular)
   Genes: leuC [BDGL_003327] or leuD [BDGL_003328]

Genes: ilvA, tdcB, MetaCyc_GH86_1409_MONOMER, ilvE, BDGL_000849, MetaCyc_GH86_2405_MONOMER, leuC, leuD, leuB, ilvC, MetaCyc_GH86_3398_MONOMER, leuA, MetaCyc_GH86_3456_MONOMER, ilvD, ilvD1, MetaCyc_GH86_1268_MONOMER, MetaCyc_GH86_1269_MONOMER, MetaCyc_GH86_1331_MONOMER, MetaCyc_GH86_2981_MONOMER, BDGL_000235, ilvI, ilvH, MetaCyc_GH86_3524_MONOMER, MetaCyc_GH86_3525_MONOMER